Generated from BioCyc Pathway/Genome Database (eriwitt/HelpColForPTools): 5-aminoimidazole ribonucleotide biosynthesis I
Organism: an organism or community that the file does not name
4 reactions and 4 genes.

1. 5'-Phosphoribosylformylglycinamide:L-glutamine amido-ligase, EC 6.3.5.3
   ATP + N2-formyl-N1-(5-phospho-beta-D-ribosyl)glycinamide + L-glutamine + H2O => H+ + L-glutamate + ADP + phosphate + 2-(formamido)-N1-(5-phospho-beta-D-ribosyl)acetamidine  (CCO-CYTOSOL)
   Genes: Swol_2175

2. 2-(Formamido)-N1-(5-phosphoribosyl)acetamidine cyclo-ligase, EC 6.3.3.1
   ATP + 2-(formamido)-N1-(5-phospho-beta-D-ribosyl)acetamidine => H+ + ADP + phosphate + 5-amino-1-(5-phospho-beta-D-ribosyl)imidazole  (CCO-CYTOSOL)
   Genes: Swol_1777

3. 5-Phosphoribosylamine:pyrophosphate phosphoribosyltransferase, EC 2.4.2.14
   5-phospho-alpha-D-ribose 1-diphosphate + L-glutamine + H2O => 5-phospho-beta-D-ribosylamine + diphosphate + L-glutamate  (CCO-CYTOSOL)
   Genes: Swol_1778

4. 5-Phospho-D-ribosylamine:glycine ligase (ADP-forming), EC 6.3.4.13
   5-phospho-beta-D-ribosylamine + ATP + glycine => H+ + ADP + phosphate + N1-(5-phospho-beta-D-ribosyl)glycinamide  (CCO-CYTOSOL)
   Genes: Swol_1774

Genes: Swol_2175, Swol_1778, Swol_1777, Swol_1774